# One carbon pool by folate - Staphylococcus aureus 502A
KEGG pathway saud00670
Organism: Staphylococcus aureus 502A (Prokaryotes > Bacteria > Bacilli > Staphylococcus)
Derived from the reference map by orthology, which does not show that the pathway is active here.
Class: Metabolism > Metabolism of cofactors and vitamins

C1-unit interconversion, prokaryotes (module M00140, complete in this genome):
(1) Tetrahydrofolate <=> 5,10-Methylenetetrahydrofolate. 5,10-Methylenetetrahydrofolate + Glycine + H2O <=> Tetrahydrofolate + L-Serine (R00945, EC 2.1.2.1). Catalysed by glycine hydroxymethyltransferase: CH52_08395.
(2) 5,10-Methylenetetrahydrofolate <=> 5,10-Methenyltetrahydrofolate. 5,10-Methylenetetrahydrofolate + NADP+ <=> 5,10-Methenyltetrahydrofolate + NADPH (R01220, EC 1.5.1.5). Catalysed by methylenetetrahydrofolate dehydrogenase (NADP+) / methenyltetrahydrofolate cyclohydrolase: CH52_00570.
(3) 5,10-Methenyltetrahydrofolate <=> 10-Formyltetrahydrofolate. 5,10-Methenyltetrahydrofolate + H2O <=> 10-Formyltetrahydrofolate + H+ (R01655, EC 3.5.4.9). Catalysed by methylenetetrahydrofolate dehydrogenase (NADP+) / methenyltetrahydrofolate cyclohydrolase: CH52_00570.
(4) 10-Formyltetrahydrofolate <=> Tetrahydrofolate. Tetrahydrofolate + Formate + ATP <=> ADP + Orthophosphate + 10-Formyltetrahydrofolate (R00943, EC 6.3.4.3). Catalysed by formate--tetrahydrofolate ligase: CH52_10445.

Betaine biosynthesis, choline => betaine (module M00555, complete in this genome):
(1) Choline => Betaine aldehyde. Choline + Acceptor <=> Betaine aldehyde + Reduced acceptor (R01025, EC 1.1.99.1). Catalysed by choline dehydrogenase: CH52_05950.
(2) Betaine aldehyde => Betaine. Betaine aldehyde + NAD+ + H2O <=> Betaine + NADH + 2 H+ (R02565, EC 1.2.1.8). Catalysed by betaine-aldehyde dehydrogenase: CH52_05945. Alternatively: Betaine aldehyde + NADP+ + H2O <=> Betaine + NADPH + 2 H+ (R02566, EC 1.2.1.8). Catalysed by betaine-aldehyde dehydrogenase: CH52_05945.

Further reactions:
  L-Cystathionine => L-Cysteine. L-Cystathionine + H2O <=> L-Cysteine + Ammonia + 2-Oxobutanoate (R01001, EC 4.4.1.1). Catalysed by cystathionine gamma-lyase / homocysteine desulfhydrase: CH52_03550.
  L-Methionine => S-Adenosyl-L-methionine. Orthophosphate + Diphosphate + S-Adenosyl-L-methionine <=> ATP + L-Methionine + H2O (R00177, EC 2.5.1.6). Catalysed by S-adenosylmethionine synthetase: CH52_10170.
  5-Methyltetrahydrofolate <=> Tetrahydrofolate. 5-Methyltetrahydrofolate + L-Homocysteine <=> Tetrahydrofolate + L-Methionine (R00946, EC 2.1.1.13). Catalysed by methionine synthase / methylenetetrahydrofolate reductase (NADH): CH52_03940.
  Tetrahydrofolate <=> 5,10-Methylenetetrahydrofolate. [Protein]-S8-aminomethyldihydrolipoyllysine + Tetrahydrofolate <=> Dihydrolipoylprotein + 5,10-Methylenetetrahydrofolate + Ammonia (R04125, EC 2.1.2.10). Catalysed by glycine cleavage system T protein (aminomethyltransferase): CH52_11385.
  5,10-Methylenetetrahydrofolate <=> Dihydrofolate. dUMP + 5,10-Methylenetetrahydrofolate <=> Dihydrofolate + dTMP (R02101, EC 2.1.1.45). Catalysed by thymidylate synthase: CH52_11930.
  Dihydrofolate <=> Tetrahydrofolate. Tetrahydrofolate + NAD+ <=> Dihydrofolate + NADH + H+ (R00936, EC 1.5.1.3). Catalysed by dihydrofolate reductase: CH52_11935.
  Dihydrofolate <=> Tetrahydrofolate. Tetrahydrofolate + NADP+ <=> Dihydrofolate + NADPH + H+ (R00939, EC 1.5.1.3). Catalysed by dihydrofolate reductase: CH52_11935.
  5,10-Methylenetetrahydrofolate => 5-Methyltetrahydrofolate. 5-Methyltetrahydrofolate + NAD+ <=> 5,10-Methylenetetrahydrofolate + NADH + H+ (R07168, EC 1.5.1.54). Catalysed by methionine synthase / methylenetetrahydrofolate reductase (NADH): CH52_03940.
  5,10-Methenyltetrahydrofolate => Folinic acid. Folinic acid <=> 5,10-Methenyltetrahydrofolate + H2O (R02300, EC 2.1.2.10). Catalysed by glycine cleavage system T protein (aminomethyltransferase): CH52_11385.
  Folinic acid => 5,10-Methenyltetrahydrofolate. ATP + Folinic acid + H+ <=> ADP + Orthophosphate + 5,10-Methenyltetrahydrofolate (R02301, EC 6.3.3.2). Catalysed by 5-formyltetrahydrofolate cyclo-ligase: CH52_11320.
  5,10-Methenyltetrahydrofolate => Tetrahydrofolate. 5'-Phosphoribosylglycinamide + 5,10-Methenyltetrahydrofolate + H2O <=> 5'-Phosphoribosyl-N-formylglycinamide + Tetrahydrofolate (R04326, EC 2.1.2.2). Catalysed by phosphoribosylglycinamide formyltransferase 1: CH52_00525.
  10-Formyltetrahydrofolate <=> Tetrahydrofolate. 10-Formyltetrahydrofolate + 5'-Phosphoribosylglycinamide <=> Tetrahydrofolate + 5'-Phosphoribosyl-N-formylglycinamide (R04325, EC 2.1.2.2). Catalysed by phosphoribosylglycinamide formyltransferase 1: CH52_00525.
  10-Formyltetrahydrofolate <=> Tetrahydrofolate. 10-Formyltetrahydrofolate + 1-(5'-Phosphoribosyl)-5-amino-4-imidazolecarboxamide <=> Tetrahydrofolate + 1-(5'-Phosphoribosyl)-5-formamido-4-imidazolecarboxamide (R04560, EC 2.1.2.3). Catalysed by phosphoribosylaminoimidazolecarboxamide formyltransferase / IMP cyclohydrolase: purH (CH52_00520).
  Folate => Tetrahydrofolate. Tetrahydrofolate + 2 NAD+ <=> Folate + 2 NADH + 2 H+ (R00937, EC 1.5.1.3). Catalysed by dihydrofolate reductase: CH52_11935.
  Folate => Tetrahydrofolate. Tetrahydrofolate + 2 NADP+ <=> Folate + 2 NADPH + 2 H+ (R00940, EC 1.5.1.3). Catalysed by dihydrofolate reductase: CH52_11935.
  Folate <=> Dihydrofolate. Dihydrofolate + NAD+ <=> Folate + NADH + H+ (R02235, EC 1.5.1.3). Catalysed by dihydrofolate reductase: CH52_11935.
  Folate <=> Dihydrofolate. Dihydrofolate + NADP+ <=> Folate + NADPH + H+ (R02236, EC 1.5.1.3). Catalysed by dihydrofolate reductase: CH52_11935.

Other genes on the map:
  CH52_11390: glycine dehydrogenase [K00282; EC 1.4.4.2]
  CH52_11395: glycine dehydrogenase [K00283; EC 1.4.4.2]
  CH52_00405: dihydrolipoamide dehydrogenase [K00382; EC 1.8.1.4]
  CH52_11475: dihydrolipoamide dehydrogenase [K00382; EC 1.8.1.4]
  CH52_01720: glycine cleavage system protein H [K02437]

Modules complete in this genome:
  Tetrahydrofolate biosynthesis, GTP => THF (M00126)
  C1-unit interconversion, prokaryotes (M00140)
  Betaine biosynthesis, choline => betaine (M00555)
  Glycine cleavage system (M00621)
